Terpenoid backbone biosynthesis in Helicobacter pylori
Subsystem of 210.8698 (emmamglass/PATHGENN), a genome-scale metabolic model of Helicobacter pylori. It holds 10 reactions and 9 genes.
The model file names no subsystems; reactions are grouped by the subsystem or pathway that their identifiers have in BiGG, VMH, KEGG or MetaCyc, so a group may be only a fragment of its pathway.
The model names genes by KEGG entries, such as hpd:KHP_0415. These are probably homologs, not this organism's own genes.

1. 2-C-methyl-D-erythritol 2,4-cyclodiphosphate synthase (rxn28646_c), EC 4.6.1.12
   2-C-methyl-D-erythritol2-4-cyclodiphosphate + CMP → 2-phospho-4--cytidine5-diphospho-2-C-methyl-D-erythritol  (cytosol)
   Genes: hpd:KHP_0415

2. Cdp-Me Kinase (rxn27525_c), EC 2.7.1.148
   4--cytidine5-diphospho-2-C-methyl-D-erythritol + ATP ⇌ ADP + H+ + 2-phospho-4--cytidine5-diphospho-2-C-methyl-D-erythritol  (cytosol)
   Genes: hpyb:HPOKI102_07285

3. 1-Deoxy-D-xylulose-5-phosphate isomeroreductase (rxn19646_c), EC 1.1.1.267
   2-C-methyl-D-erythritol4-phosphate + NADP ⇌ NADPH + H+ + 1-deoxy-D-xylulose5-phosphate  (cytosol)
   Genes: hpj:jhp_0202

4. (E)-4-hydroxy-3-methylbut-2-en-1-yl-diphosphate:oxidized ferredoxin (rxn32619_c), EC 1.17.7.1
   2 H+ + 2-C-methyl-D-erythritol2-4-cyclodiphosphate + 2 Reducedferredoxin ⇌ H2O + 1-Hydroxy-2-methyl-2-butenyl 4-diphosphate + 2 Oxidizedferredoxin  (cytosol)
   Genes: hpg:HPG27_586

5. (E)-4-hydroxy-3-methylbut-2-en-1-yl diphosphate reductase (rxn26481_c), EC 1.17.1.2
   NADH + 1-Hydroxy-2-methyl-2-butenyl 4-diphosphate + H+ → DMAPP + H2O + NAD  (cytosol)
   Genes: piv:NCTC13079_00754 or hpyl:HPOK310_0952

6. (2E,6E)-farnesyl diphosphate synthetase (rxn38135_c), EC 2.5.1.1
   Isopentenyldiphosphate + DMAPP → PPi + H+ + Geranyldiphosphate  (cytosol)
   Genes: hen:HPSNT_04820

7. (2E,6E)-farnesyl diphosphate synthase (rxn38104_c), EC 2.5.1.10
   Geranyldiphosphate + Isopentenyldiphosphate → PPi + H+ + Farnesyldiphosphate  (cytosol)
   Genes: hen:HPSNT_04820

8. (2E,6E)-Farnesyl-Diphosphate:Isopentenyl-Diphosphate Farnesyltranstransferase (Adding 5 Isopentenyl Units) (rxn09037_c), EC 2.5.1.90
   Farnesyldiphosphate + 5 Isopentenyldiphosphate → 5 PPi + 5 H+ + Farnesylfarnesylgeraniol  (cytosol)
   Genes: hpyb:HPOKI102_01505

9. (E)-4-hydroxy-3-methylbut-2-en-1-yl diphosphate reductase (rxn19956_c), EC 1.17.1.2
   NADPH + H+ + 1-Hydroxy-2-methyl-2-butenyl 4-diphosphate → Isopentenyldiphosphate + H2O + NADP  (cytosol)
   Genes: piv:NCTC13079_00754 or hpyl:HPOK310_0952

10. Di-Trans,Poly-Cis-Decaprenyl-Diphosphate:Isopentenyl-Diphosphate (rxn32376_c), EC 2.5.1.31
   trans,trans,cis-Geranylgeranyl diphosphate + 7 Isopentenyldiphosphate → 7 PPi + 7 H+ + Bactoprenyl diphosphate  (cytosol)
   Genes: hef:HPF16_1155